Lactobacillus taiwanensis strain 114f (Tjmoutinho/Lactobacillus): Pentose phosphate pathway
Organism: Lactobacillus taiwanensis
14 reactions and 13 genes.
The model file names no subsystems; reactions are grouped by the subsystem or pathway that their identifiers have in BiGG, VMH, KEGG or MetaCyc, so a group may be only a fragment of its pathway.

reaction | equation | compartment | EC | gene rule | PMID
rxn00772_c: ATP:D-ribose 5-phosphotransferase | ATP + D-Ribose ⇌ ADP + H+ + ribose-5-phosphate | cytosol | 2.7.1.15 | 508451_._12_._peg_._1566 | -
rxn00770_c: ATP:D-ribose-5-phosphate diphosphotransferase | ATP + ribose-5-phosphate ⇌ AMP + H+ + PRPP | cytosol | 2.7.6.1 | 508451_._12_._peg_._593 or 508451_._12_._peg_._720 | -
rxn00778_c: D-Ribose 1,5-phosphomutase | Ribose 1-phosphate ⇌ ribose-5-phosphate | cytosol | 5.4.2.2, 5.4.2.7 | 508451_._12_._peg_._588 | -
rxn01123_c: ATP:2-dehydro-3-deoxy-D-gluconate 6-phosphotransferase | ATP + 2-keto-3-deoxygluconate ⇌ ADP + H+ + 2-Keto-3-deoxy-6-phosphogluconate | cytosol | 2.7.1.178, 2.7.1.45 | 508451_._12_._peg_._1846 | -
rxn08647_c: ATP:(R)-glycerate 2-phosphotransferase | ATP + Glycerate ⇌ ADP + H+ + 2-Phospho-D-glycerate | cytosol | 2.7.1.-, 2.7.1.165, 2.7.1.31 | 508451_._12_._peg_._1237 | -
rxn01987_c: Deoxyribokinase | ADP + H+ + deoxyribose-5-phosphate ⇌ ATP + Thyminose | cytosol | 2.7.1.15 | 508451_._12_._peg_._1566 | -
rxn01275_c: ATP:D-Gluconate 6-phosphotransferase | ATP + GLCN ⇌ ADP + H+ + 6-Phospho-D-gluconate | cytosol | 2.7.1.12 | 508451_._12_._peg_._1931 or 508451_._12_._peg_._1931 | -
rxn01115_c: 6-Phospho-D-gluconate:NADP+ 2-oxidoreductase (decarboxylating) | NADP + 6-Phospho-D-gluconate → NADPH + CO2 + D-Ribulose5-phosphate | cytosol | 1.1.1.351, 1.1.1.44 | 508451_._12_._peg_._842 | -
rxn01116_c: D-Ribulose-5-phosphate 3-epimerase | D-Ribulose5-phosphate ⇌ D-Xylulose5-phosphate | cytosol | 5.1.3.1 | 508451_._12_._peg_._1266 or 508451_._12_._peg_._1726 | -
rxn01187_c: D-Xylulose 5-phosphate D-glyceraldehyde-3-phosphate-lyase (adding phosphate; acetyl-phosphate-forming) | Phosphate + D-Xylulose5-phosphate → H2O + Glyceraldehyde3-phosphate + Acetylphosphate | cytosol | 4.1.2.22, 4.1.2.9 | 508451_._12_._peg_._1574 | -
rxn01200_c: Sedoheptulose-7-phosphate:D-glyceraldehyde-3-phosphate glycolaldehyde transferase | Glyceraldehyde3-phosphate + Sedoheptulose7-phosphate → ribose-5-phosphate + D-Xylulose5-phosphate | cytosol | 2.2.1.1 | - | -
rxn00777_c: D-ribose-5-phosphate aldose-ketose-isomerase | D-Ribulose5-phosphate → ribose-5-phosphate | cytosol | 5.3.1.6 | - | -
rxn01975_c: beta-D-Glucose-6-phosphate:NADP+ 1-oxoreductase | NADP + beta-D-Glucose 6-phosphate ⇌ NADPH + H+ + 6-phospho-D-glucono-1-5-lactone | cytosol | 1.1.1.49 | 508451_._12_._peg_._326 | -
rxn01476_c: 6-Phospho-D-glucono-1,5-lactone lactonohydrolase | H2O + 6-phospho-D-glucono-1-5-lactone → H+ + 6-Phospho-D-gluconate | cytosol | 3.1.1.31 | 508451_._12_._peg_._1027 | -

Genes: 508451_._12_._peg_._1566, 508451_._12_._peg_._1846, 508451_._12_._peg_._1266, 508451_._12_._peg_._1726, 508451_._12_._peg_._1237, 508451_._12_._peg_._1027, 508451_._12_._peg_._593, 508451_._12_._peg_._720, 508451_._12_._peg_._842, 508451_._12_._peg_._1574, 508451_._12_._peg_._1931, 508451_._12_._peg_._326, 508451_._12_._peg_._588